ec042 (PaulineGHG/aucomana): cob(II)yrinate a,c-diamide biosynthesis I (early cobalt insertion)
Organism: an organism or community that the file does not name
3 reactions and 4 genes.

1. putative uroporphyrinogen-III C-methyltransferase (UROPORIIIMETHYLTRANSA-RXN)
   S-adenosyl-L-methionine + uroporphyrinogen-III -> H+ + S-adenosyl-L-homocysteine + precorrin-1  (cytosol)
   Genes: (EC042_1958) or (EC042_4178) or (EC042_3630) or (EC042_3732)

2. putative uroporphyrinogen-III C-methyltransferase (RXN-8675)
   S-adenosyl-L-methionine + precorrin-1 -> S-adenosyl-L-homocysteine + precorrin-2  (cytosol)
   Genes: (EC042_1958) or (EC042_4178) or (EC042_3630) or (EC042_3732)

3. siroheme synthase [includes: uroporphyrinogen-III C-methyltransferase; precorrin-2 dehydrogenase; sirohydrochlorin ferrochelatase] (DIMETHUROPORDEHYDROG-RXN)
   NAD+ + precorrin-2 -> 2 H+ + sirohydrochlorin + NADH  (cytosol)
   Genes: EC042_3630

Genes: EC042_3630, EC042_1958, EC042_4178, EC042_3732